One subsystem of Skeletal Muscle ['T3(81385)'] (ACabbia/tissueModels-distance), a genome-scale metabolic model of an organism or community that the file does not name: 8 reactions and 100 genes.
The model file names no subsystems; reactions are grouped by the subsystem or pathway that their identifiers have in BiGG, VMH, KEGG or MetaCyc, so a group may be only a fragment of its pathway.

1. inorganic diphosphatase, EC 3.6.1.1
   H2O + diphosphate(3-) → H+ + 2 phosphate  (mitochondrion)
   Genes: HGNC:28883

2. thioredoxin reductase (NADPH), EC 1.6.4.5, 1.8.1.9
   H+ + NADPH(4-) + thioredoxin disulfide → NADP(3-) + thioredoxin  (cytoplasm)
   Genes: HGNC:12437

3. ATP synthase (four protons for one ATP), EC 3.6.3.14
   ADP(3-) [mitochondrion] + 4 H+ [mitochondrial intermembrane space] + phosphate [mitochondrion] → ATP(4-) [mitochondrion] + H2O [mitochondrion] + 3 H+ [mitochondrion]
   Genes: (HGNC:13213 and HGNC:14247 and HGNC:18799 and HGNC:8016 and HGNC:823 and HGNC:830 and HGNC:833 and HGNC:837 and HGNC:838 and HGNC:840 and HGNC:842 and HGNC:845 and HGNC:846 and HGNC:847 and HGNC:848 and HGNC:850) or (HGNC:14247 and HGNC:8016 and HGNC:823 and HGNC:830 and HGNC:833 and HGNC:837 and HGNC:838 and HGNC:840 and HGNC:841 and HGNC:845 and HGNC:846 and HGNC:847 and HGNC:848) or (HGNC:14247 and HGNC:8016 and HGNC:823 and HGNC:830 and HGNC:833 and HGNC:837 and HGNC:838 and HGNC:840 and HGNC:842 and HGNC:845 and HGNC:846 and HGNC:847 and HGNC:848) or (HGNC:14247 and HGNC:8016 and HGNC:823 and HGNC:830 and HGNC:833 and HGNC:837 and HGNC:838 and HGNC:840 and HGNC:843 and HGNC:845 and HGNC:846 and HGNC:847 and HGNC:848)

4. Complex II reaction for respiratory chain
   FADH2(2-) + coenzyme Q10 → FAD + ubiquinol-10  (mitochondrion)
   Genes: (HGNC:3481 and HGNC:3482 and HGNC:3483) or (HGNC:3481 and HGNC:3482)

5. ubiquinol-6 cytochrome c reductase, Complex III
   2 ferricytochrome c [mitochondrion] + 2 H+ [mitochondrion] + ubiquinol-10 [mitochondrion] → 2 ferrocytochrome c [mitochondrion] + 4 H+ [mitochondrial intermembrane space] + coenzyme Q10 [mitochondrion]
   Genes: HGNC:12582 and HGNC:12585 and HGNC:12586 and HGNC:12587 and HGNC:12590 and HGNC:2579 and HGNC:29594 and HGNC:30862 and HGNC:30863 and HGNC:7427

6. cytochrome c oxidase, mitochondrial Complex IV
   4 ferrocytochrome c [mitochondrion] + 7.9 H+ [mitochondrion] + dioxygen [mitochondrion] → 4 ferricytochrome c [mitochondrion] + 2 H2O [mitochondrion] + 4 H+ [mitochondrial intermembrane space]
   Genes: HGNC:16232 and HGNC:2265 and HGNC:2267 and HGNC:2269 and HGNC:2277 and HGNC:2279 and HGNC:2280 and HGNC:2285 and HGNC:2287 and HGNC:2288 and HGNC:2289 and HGNC:2291 and HGNC:2292 and HGNC:2294 and HGNC:24380 and HGNC:24381 and HGNC:24382 and HGNC:7419 and HGNC:7421 and HGNC:7422

7. NADH dehydrogenase, mitochondrial
   5 H+ [mitochondrion] + NADH(2-) [mitochondrion] + coenzyme Q10 [mitochondrion] → 4 H+ [mitochondrial intermembrane space] + NAD(1-) [mitochondrion] + ubiquinol-10 [mitochondrion]
   Genes: (HGNC:17194 and HGNC:20371 and HGNC:20372 and HGNC:23987 and HGNC:30242 and HGNC:7455 and HGNC:7456 and HGNC:7458 and HGNC:7459 and HGNC:7460 and HGNC:7461 and HGNC:7462 and HGNC:7683 and HGNC:7684 and HGNC:7685 and HGNC:7686 and HGNC:7687 and HGNC:7688 and HGNC:7690 and HGNC:7691 and HGNC:7692 and HGNC:7693 and HGNC:7694 and HGNC:7695 and HGNC:7696 and HGNC:7697 and HGNC:7698 and HGNC:7699 and HGNC:7700 and HGNC:7701 and HGNC:7702 and HGNC:7703 and HGNC:7704 and HGNC:7705 and HGNC:7706 and HGNC:7707 and HGNC:7708 and HGNC:7710 and HGNC:7711 and HGNC:7712 and HGNC:7713 and HGNC:7714 and HGNC:7715 and HGNC:7716 and HGNC:7717 and HGNC:7719) or (HGNC:17194 and HGNC:20371 and HGNC:23987 and HGNC:30242 and HGNC:7455 and HGNC:7456 and HGNC:7458 and HGNC:7459 and HGNC:7460 and HGNC:7461 and HGNC:7462 and HGNC:7683 and HGNC:7684 and HGNC:7685 and HGNC:7686 and HGNC:7687 and HGNC:7688 and HGNC:7690 and HGNC:7691 and HGNC:7692 and HGNC:7693 and HGNC:7694 and HGNC:7695 and HGNC:7696 and HGNC:7697 and HGNC:7698 and HGNC:7699 and HGNC:7700 and HGNC:7701 and HGNC:7702 and HGNC:7703 and HGNC:7704 and HGNC:7705 and HGNC:7706 and HGNC:7707 and HGNC:7708 and HGNC:7710 and HGNC:7711 and HGNC:7712 and HGNC:7713 and HGNC:7714 and HGNC:7715 and HGNC:7716 and HGNC:7717 and HGNC:7719)

8. sn-Glycerol-3-phosphate:(acceptor) 2-oxidoreductase Glycerophospholipid metabolism EC:1.1.5.3
   sn-glycerol 3-phosphate(2-) + coenzyme Q10 → glycerone phosphate(2-) + ubiquinol-10  (mitochondrion)
   Genes: HGNC:4456

Subsystem: Oxidative Phosphorylation